Cardiolipin Biosynthesis CL(16:0/18:3(6Z,9Z,12Z)/18:3(9Z,12Z,15Z)/22:1(13Z)) (SMP0081159, PW082175)

Organism: Arabidopsis thaliana
Category: Metabolite Pathway / Metabolic

Summary
Cardiolipin (CL) is an important component of the inner mitochondrial membrane, and it is essential for the optimal function of numerous enzymes that are involved in mitochondrial energy metabolism (Wikipedia). Cardiolipin biosynthesis occurs mainly in the mitochondria. All membrane-localized enzymes are coloured dark green in the image. First, dihydroxyacetone phosphate (or glycerone phosphate) from glycolysis is used by the chloroplastic enzyme glycerol-3-phosphate dehydrogenase [NAD(+)] to synthesize sn-glycerol 3-phosphate. Second, the mitochondrial enzyme glycerol-3-phosphate acyltransferase esterifies an acyl-group to the sn-1 position of sn-glycerol 3-phosphate to form 1-acyl-sn-glycerol 3-phosphate (lysophosphatidic acid or LPA). Third, the enzyme 1-acyl-sn-glycerol-3-phosphate acyltransferase converts LPA into phosphatidic acid (PA or 1,2-diacyl-sn-glycerol 3-phosphate) by esterifying an acyl-group to the sn-2 position of the glycerol backbone. PA is then transferred to the inner mitochondrial membrane to continue cardiolipin synthesis. Fourth, magnesium-dependent phosphatidate cytidylyltransferase catalyzes the conversion of PA into CDP-diacylglycerol. Fifth, CDP-diacylglycerol--glycerol-3-phosphate 3-phosphatidyltransferase synthesizes phosphatidylglycerophosphate (PGP). Sixth, phosphatidylglycerophosphatase and protein-tyrosine phosphatase dephosphorylates PGP to form phosphatidylglycerol (PG). Last, cardiolipin synthase catalyzes the synthesis of cardiolipin by transferring a phosphatidyl group from a second CDP-diacylglycerol to PG. It requires a divalent metal cation cofactor.

Reactions
1. NADH + Dihydroxyacetone phosphate + Hydrogen Ion => NAD + Glycerol 3-phosphate; catalysed by Glycerol-3-phosphate dehydrogenase [NAD(+)], chloroplastic (DHAPRD)
2. Palmityl-CoA + Glycerol 3-phosphate => Coenzyme A + LPA(16:0/0:0); catalysed by glycerol-3-phosphate acyltransferase 1 (GPAT1)
3. LPA(16:0/0:0) + gamma-Linolenoyl-CoA => PA(16:0/18:3(6Z,9Z,12Z)) + Coenzyme A; catalysed by 1-acyl-sn-glycerol-3-phosphate acyltransferase 3 (LPAT3)
4. Transport: PA(16:0/18:3(6Z,9Z,12Z)) [Mitochondrial Outer Membrane] => PA(16:0/18:3(6Z,9Z,12Z)) [Mitochondrial Inner Membrane]
5. PA(16:0/18:3(6Z,9Z,12Z)) + Cytidine triphosphate => CDP-DG(16:0/18:3(6Z,9Z,12Z)) + Pyrophosphate; catalysed by Phosphatidate cytidylyltransferase 1 (CDS1); EC 2.7.7.41
6. CDP-DG(16:0/18:3(6Z,9Z,12Z)) + Glycerol 3-phosphate => Cytidine monophosphate + PGP(16:0/18:3(6Z,9Z,12Z)); catalysed by CDP-diacylglycerol--glycerol-3-phosphate 3-phosphatidyltransferase 1, chloroplastic (PGP1); EC 2.7.8.5
7. Water + PGP(16:0/18:3(6Z,9Z,12Z)) => PG(16:0/18:3(6Z,9Z,12Z)) + Phosphate; catalysed by Putative dual specificity protein phosphatase DSP8 (AT2G35680)
8. CDP-DG(18:3(9Z,12Z,15Z)/22:1(13Z)) + PG(16:0/18:3(6Z,9Z,12Z)) => Cytidine monophosphate + CL(16:0/18:3(6Z,9Z,12Z)/18:3(9Z,12Z,15Z)/22:1(13Z)); catalysed by Cardiolipin synthase (CMP-forming), mitochondrial (CLS)

Linked pathways
Glycolysis via Dihydroxyacetone phosphate

Proteins
Cardiolipin synthase (CMP-forming), mitochondrial (CLS, Q93YW7); Phosphatidate cytidylyltransferase 1 (CDS1, O04928); 1-acyl-sn-glycerol-3-phosphate acyltransferase 3 (LPAT3, Q9SYC8); Putative dual specificity protein phosphatase DSP8 (AT2G35680, Q9ZQP1); glycerol-3-phosphate acyltransferase 1 (GPAT1, Q9SHJ5); CDP-diacylglycerol--glycerol-3-phosphate 3-phosphatidyltransferase 1, chloroplastic (PGP1, O80952); Glycerol-3-phosphate dehydrogenase [NAD(+)] 1, chloroplastic (DHAPRD, Q9SCX9)

Metabolites
CDP-DG(16:0/18:3(6Z,9Z,12Z)); CDP-DG(18:3(9Z,12Z,15Z)/22:1(13Z)); CL(16:0/18:3(6Z,9Z,12Z)/18:3(9Z,12Z,15Z)/22:1(13Z)); Coenzyme A; Cytidine monophosphate; Cytidine triphosphate; Dihydroxyacetone phosphate; Glycerol 3-phosphate; Hydrogen Ion; LPA(16:0/0:0); NAD; NADH; PA(16:0/18:3(6Z,9Z,12Z)); PG(16:0/18:3(6Z,9Z,12Z)); PGP(16:0/18:3(6Z,9Z,12Z)); Palmityl-CoA; Phosphate; Pyrophosphate; Water; gamma-Linolenoyl-CoA

References
PMID 22409430, PMID 22303259, PMID 9628582, PMID 27862469, PMID 14593172, PMID 12897259, PMID 11130712, PMID 14993207, PMID 9085581, PMID 12068104, PMID 10617197